One subsystem of Eubacterium rectale ATCC 33656 (cgj-tang/MAMBO_MCMC_run), a genome-scale metabolic model of Agathobacter rectalis ATCC 33656: 11 reactions and 16 genes.
The model file names no subsystems; reactions are grouped by the subsystem or pathway that their identifiers have in BiGG, VMH, KEGG or MetaCyc, so a group may be only a fragment of its pathway.

1. alpha-D-Glucose 6-phosphate ketol-isomerase, EC 5.3.1.9
   D-Glucose 6-phosphate <=> beta-D-glucose 6-phosphate  (cytosol)
   Genes: 515619.16.peg.213

2. D-ribulokinase, EC 2.7.1.47
   ATP + D-ribulose => ADP + H+ + D-ribulose 5-phosphate(2-)  (cytosol)
   Genes: 515619.16.peg.609

3. ribulose 5-phosphate 3-epimerase, EC 5.1.3.1
   D-ribulose 5-phosphate(2-) <=> D-xylulose 5-phosphate(2-)  (cytosol)
   Genes: 515619.16.peg.2136

4. transketolase, EC 2.2.1.1
   alpha-D-Ribose 5-phosphate + D-xylulose 5-phosphate(2-) <=> Glyceraldehyde 3-phosphate + Sedoheptulose 7-phosphate  (cytosol)
   Genes: (657318.4.peg.2517 and 657318.4.peg.2518) or (657318.4.peg.3031 and 657318.4.peg.3032)

5. 2-Deoxy-D-ribose-5-phosphate acetaldehyde-lyase, EC 4.1.2.4
   2-deoxy-D-ribose 5-phosphate(2-) <=> acetaldehyde + Glyceraldehyde 3-phosphate  (cytosol)
   Genes: 515619.16.peg.269

6. transaldolase, EC 2.2.1.2
   Glyceraldehyde 3-phosphate + Sedoheptulose 7-phosphate <=> D-Erythrose 4-phosphate + D-Fructose 6-phosphate  (cytosol)
   Genes: 657318.4.peg.2386 or 657318.4.peg.2516

7. Sedoheptulose 1,7-bisphosphate D-glyceraldehyde-3-phosphate-lyase, EC 4.1.2.13
   Sedoheptulose 1,7-bisphosphate <=> Dihydroxyacetone phosphate + D-Erythrose 4-phosphate  (cytosol)
   Genes: 515619.16.peg.638

8. transketolase, EC 2.2.1.1
   D-Erythrose 4-phosphate + D-xylulose 5-phosphate(2-) <=> D-Fructose 6-phosphate + Glyceraldehyde 3-phosphate  (cytosol)
   Genes: (657318.4.peg.2517 and 657318.4.peg.2518) or (657318.4.peg.3031 and 657318.4.peg.3032)

9. ATPSedoheptulose 7-phosphate 1-phosphotransferase, EC 2.7.1.11
   ATP + Sedoheptulose 7-phosphate => ADP + H+ + Sedoheptulose 1,7-bisphosphate  (cytosol)
   Genes: 515619.16.peg.2117 or 515619.16.peg.300 or 515619.16.peg.958

10. ribose-5-phosphate isomerase, EC 5.3.1.6
   alpha-D-Ribose 5-phosphate <=> D-ribulose 5-phosphate(2-)  (cytosol)
   Genes: 657318.4.peg.765

11. 2-Deoxy-D-ribose 1-phosphate 1,5-phosphomutase Pentose phosphate pathway EC:5.4.2.7
   2-Deoxy-D-ribose 1-phosphate <=> 2-deoxy-D-ribose 5-phosphate(2-)  (cytosol)
   Genes: 515619.16.peg.272

Subsystem: Pentose phosphate pathway